One subsystem of Manihot_esculenta_SEED_model (dengxiao01/model_contorl), a genome-scale metabolic model of Manihot esculenta: 3 reactions and 1 gene.
The model file names no subsystems; reactions are grouped by the subsystem or pathway that their identifiers have in BiGG, VMH, KEGG or MetaCyc, so a group may be only a fragment of its pathway.

reaction | equation | compartment | EC | gene rule | PMID
dihydrogeranylgeranyl-diphosphate:NADP+ oxidoreductase | NADPH + H+ + Geranylgeranyl diphosphate => NADP + Dihydrogeranylgeranyl diphosphate | stroma_0 | 1.3.1.- | cassava4.1_006931m | -
tetrahydrogeranylgeranyl-diphosphate:NADP+ oxidoreductase | NADPH + H+ + Dihydrogeranylgeranyl diphosphate => NADP + Tetrahydrogeranylgeranyl diphosphate | stroma_0 | 1.3.1.- | cassava4.1_006931m | -
phytyl-diphosphate:NADP+ oxidoreductase | NADPH + H+ + Tetrahydrogeranylgeranyl diphosphate => NADP + Phytyl diphosphate | stroma_0 | 1.3.1.- | cassava4.1_006931m | -

Subsystem: phytyl diphosphate biosynthesis